Alcanivorax-pacificus (paromita98/RECONSTRUCTION-OF-GENOME-SCALE-METABOLIC-MODEL): formaldehyde oxidation II (glutathione-dependent)
Organism: Isoalcanivorax pacificus
4 reactions and 2 genes.

- H2O + S-Formylglutathione → H+ + GSH + Formate in the cytosol. S-Formylglutathione hydrolase (EC 3.1.2.12), encoded by NZ_CP004387_1_1824070_1823240.
- GSH + Formaldehyde ⇌ S-(Hydroxymethyl)glutathione in the cytosol. S-(hydroxymethyl)glutathione synthase (EC 4.4.1.22), no gene assigned.
- NAD + S-(Hydroxymethyl)glutathione → H+ + NADH + S-Formylglutathione in the cytosol. S-(hydroxymethyl)glutathione dehydrogenase (EC 1.1.1.284), encoded by NZ_CP004387_1_410314_411420.
- NADP + S-(Hydroxymethyl)glutathione → H+ + NADPH + S-Formylglutathione in the cytosol. S-(hydroxymethyl)glutathione:NADP+ oxidoreductase (EC 1.1.1.284), encoded by NZ_CP004387_1_410314_411420.

Genes: NZ_CP004387_1_1824070_1823240, NZ_CP004387_1_410314_411420